Leuconostoc_mesenteroides_subsp_cremoris_ATCC_19254 (opencobra/cobratoolbox): Plant polysaccharide degradation
Organism: Leuconostoc mesenteroides
4 reactions and 1 gene.

- H2O + mannotriose (beta-1,4) ⇌ D-Galactose + Melibiose in the cytosol. Alpha-galactosidase (EC 3.2.1.22), encoded by 586220.3.peg.748.
- H2O + Stachyose ⇌ D-Galactose + Raffinose in the cytosol. a-galactosidase (stachyose), encoded by 586220.3.peg.748.
- H2O + Raffinose → D-Galactose + Sucrose in the cytosol. Raffinose galactohydrolase (EC 3.2.1, 3.2.1.22), encoded by 586220.3.peg.748.
- H2O + Melibiose → D-Galactose + D-glucose in the cytosol. a-galactosidase (melibiose) (EC 3.2.1.22), encoded by 586220.3.peg.748.